A KEGG organism pathway
Organism: Brucella suis bv. 1 (Prokaryotes > Bacteria > Alphaproteobacteria > Brucella)
The steps and any description are KEGG's general ones. This genome's genes are matched to them by orthology.

## Reaction sequence 1 (genes listed for only part of it)
Step 1: 5-(2-Hydroxyethyl)-4-methylthiazole => 4-Methyl-5-(2-phosphooxyethyl)thiazole. Reaction R04448. No gene is listed for this step.
Step 2: New starting compound: 4-Amino-5-hydroxymethyl-2-methylpyrimidine => 4-Amino-2-methyl-5-(phosphooxymethyl)pyrimidine. ATP + 4-Amino-5-hydroxymethyl-2-methylpyrimidine <=> ADP + 4-Amino-2-methyl-5-(phosphooxymethyl)pyrimidine (R03471, EC 2.7.1.49). Catalysed by hydroxymethylpyrimidine/phosphomethylpyrimidine kinase: thiD (BSS2_I0211).
Step 3: 4-Amino-2-methyl-5-(phosphooxymethyl)pyrimidine => 4-Amino-5-hydroxymethyl-2-methylpyrimidine diphosphate. ATP + 4-Amino-2-methyl-5-(phosphooxymethyl)pyrimidine <=> ADP + 4-Amino-5-hydroxymethyl-2-methylpyrimidine diphosphate (R04509, EC 2.7.4.7). Catalysed by hydroxymethylpyrimidine/phosphomethylpyrimidine kinase: thiD.
Step 4: 4-Amino-5-hydroxymethyl-2-methylpyrimidine diphosphate + 4-Methyl-5-(2-phosphooxyethyl)thiazole => Thiamin monophosphate. 4-Amino-5-hydroxymethyl-2-methylpyrimidine diphosphate + 4-Methyl-5-(2-phosphooxyethyl)thiazole <=> Diphosphate + Thiamin monophosphate (R03223, EC 2.5.1.3). Catalysed by thiamine-phosphate pyrophosphorylase: thiE (BSS2_I0207), BSS2_I1653.

## Further reactions
1-Deoxy-D-xylulose 5-phosphate + Iminoglycine + Thiocarboxy-[sulfur-carrier protein] => 2-[(2R,5Z)-2-Carboxy-4-methylthiazol-5(2H)-ylidene]ethyl phosphate. 1-Deoxy-D-xylulose 5-phosphate + Iminoglycine + Thiocarboxy-[sulfur-carrier protein] <=> 2-[(2R,5Z)-2-Carboxy-4-methylthiazol-5(2H)-ylidene]ethyl phosphate + Sulfur-carrier protein + 2 H2O (R10247, EC 2.8.1.10). Catalysed by thiazole synthase: thiG (BSS2_I0208).
4-Amino-5-hydroxymethyl-2-methylpyrimidine diphosphate + 2-(2-Carboxy-4-methylthiazol-5-yl)ethyl phosphate => Thiamin monophosphate. 4-Amino-5-hydroxymethyl-2-methylpyrimidine diphosphate + 2-(2-Carboxy-4-methylthiazol-5-yl)ethyl phosphate <=> Thiamin monophosphate + Diphosphate + CO2 (R10712, EC 2.5.1.3). Catalysed by thiamine-phosphate pyrophosphorylase: thiE, BSS2_I1653.
Glycine => Iminoglycine. Glycine + Oxygen <=> Iminoglycine + Hydrogen peroxide (R07463, EC 1.4.3.19). Catalysed by glycine oxidase: BSS2_I0210.
Thiamin monophosphate => Thiamine. Thiamin monophosphate + H2O <=> Thiamine + Orthophosphate (R02135, EC 3.1.3.1). Catalysed by alkaline phosphatase: phoA (BSS2_I1168).
Thiamine => Thiamin diphosphate. ATP + Thiamine <=> AMP + Thiamin diphosphate (R00619, EC 2.7.6.2). Catalysed by thiamine pyrophosphokinase: BSS2_I1701.
Thiamin diphosphate => Thiamin triphosphate. Thiamin diphosphate + ADP <=> Thiamin triphosphate + AMP (R11319, EC 2.7.4.3). Catalysed by adenylate kinase: BSS2_I0706, adk (BSS2_I1180).
Thiamine => 4-Amino-5-hydroxymethyl-2-methylpyrimidine + 5-(2-Hydroxyethyl)-4-methylthiazole. Thiamine + H2O <=> 4-Amino-5-hydroxymethyl-2-methylpyrimidine + 5-(2-Hydroxyethyl)-4-methylthiazole + H+ (R02133, EC 3.5.99.2). Catalysed by thiaminase (transcriptional activator TenA): BSS2_I0205.
4-Amino-5-aminomethyl-2-methylpyrimidine => 4-Amino-5-hydroxymethyl-2-methylpyrimidine. 4-Amino-5-aminomethyl-2-methylpyrimidine + H2O <=> 4-Amino-5-hydroxymethyl-2-methylpyrimidine + Ammonia (R09993, EC 3.5.99.2). Catalysed by thiaminase (transcriptional activator TenA): BSS2_I0205.
D-Glyceraldehyde 3-phosphate + Pyruvate => 1-Deoxy-D-xylulose 5-phosphate. Pyruvate + D-Glyceraldehyde 3-phosphate <=> 1-Deoxy-D-xylulose 5-phosphate + CO2 (R05636, EC 2.2.1.7). Catalysed by 1-deoxy-D-xylulose-5-phosphate synthase: dxs (BSS2_I0426).
[Enzyme]-cysteine + L-Cysteine => [Enzyme]-S-sulfanylcysteine. [Enzyme]-cysteine + L-Cysteine <=> [Enzyme]-S-sulfanylcysteine + L-Alanine (R07460, EC 2.8.1.7). Catalysed by cysteine desulfurase: BSS2_I0908.

The pathway described above: Thiamine metabolism - Brucella suis bv. 1
KEGG pathway bsf00730
Class: Metabolism > Metabolism of cofactors and vitamins
